Inositol phosphate metabolism in Escherichia coli MS 69 1
Subsystem of AGORA2 Escherichia coli MS 69 1, a genome-scale metabolic model of Escherichia coli MS 69 1, version 2.01. It holds 8 reactions and 7 genes.

reaction | equation | compartment | EC | gene rule | PMID
HMR_6549: 1-Phosphatidyl-1D-Myo-Inositol-3, 4-Bisphosphate 4-Phosphohydrolase | H2O + 1-phosphatidyl-1D-myo-inositol 3,4-bisphosphate(5-) → 1-phosphatidyl-1D-myo-inositol 3-phosphate(3-) + phosphate | cytosol | 3.1.3.66 | HMPREF9534_RS07155 | -
MI1PP: Myo-Inositol 1-Phosphatase | H2O + 1D-myo-inositol 1-phosphate(2-) → myo-inositol + phosphate | cytosol | 3.1.3.25 | HMPREF9534_RS06450 | -
MI34PP: Inositol-3, 4-Bisphosphate 4-Phosphatase | H2O + 1D-myo-Inositol 3,4-bisphosphate → 1D-myo-inositol 3-phosphate(2-) + phosphate | cytosol | 3.1.3.66 | HMPREF9534_RS07155 | -
MI3PP: Myo-Inositol 3-Phosphatase | H2O + 1D-myo-inositol 3-phosphate(2-) → myo-inositol + phosphate | cytosol | 3.1.3.25 | HMPREF9534_RS06450 | -
MI4PP: Myo-Inositol 4-Phosphatase | H2O + 1D-myo-inositol 4-phosphate(2-) → myo-inositol + phosphate | cytosol | 3.1.3.25 | HMPREF9534_RS06450 | -
MINOHPPH: myo-Inositol-hexakisphosphate 6-phosphohydrolase | H2O + myo-inositol hexakisphosphate(12-) ⇌ myo-inositol 1,3,4,5,6-pentakisphosphate(10-) + phosphate | cytosol | - | WP_001132956.1 or HMPREF9534_RS06025 | -
PITPPH: Phosphatidylinositol-3,4,5-trisphosphate 3-phosphohydrolase | H2O + 1-phosphatidyl-1D-myo-inositol 3,4,5-trisphosphate(7-) ⇌ phosphatidylinositol 4,5-bisphosphate + phosphate | cytosol | - | WP_000949106.1 | -
PMIPPT: ATP:1-phosphatidyl-1D-myo-inositol-4-phosphate 5-phosphotransferase | ATP + 1-phosphatidyl-1D-myo-inositol 4-phosphate(3-) ⇌ ADP + H+ + phosphatidylinositol 4,5-bisphosphate | cytosol | - | WP_000193393.1 or WP_000818618.1 | -

Genes: HMPREF9534_RS07155, HMPREF9534_RS06450, WP_001132956.1, HMPREF9534_RS06025, WP_000949106.1, WP_000193393.1, WP_000818618.1